# One carbon pool by folate - Massilia sp. YMA4
KEGG pathway masy00670
Organism: Massilia sp. YMA4 (Prokaryotes > Bacteria > Betaproteobacteria > Massilia)
Derived from the reference map by orthology, which does not show that the pathway is active here.
Class: Metabolism > Metabolism of cofactors and vitamins

[Cysteine biosynthesis, homocysteine + serine => cysteine (module M00338, complete in this genome)]
1. L-Serine + L-Homocysteine => L-Cystathionine. L-Serine + L-Homocysteine <=> L-Cystathionine + H2O (R01290, EC 4.2.1.22). Catalysed by cystathionine beta-synthase: DPH57_04980, DPH57_07910.
2. L-Cystathionine => L-Cysteine. L-Cystathionine + H2O <=> L-Cysteine + Ammonia + 2-Oxobutanoate (R01001, EC 4.4.1.1). Catalysed by cystathionine gamma-lyase: DPH57_07915.

[Methionine degradation (module M00035, partly present)]
1. L-Methionine => S-Adenosyl-L-methionine. Orthophosphate + Diphosphate + S-Adenosyl-L-methionine <=> ATP + L-Methionine + H2O (R00177, EC 2.5.1.6). Catalysed by S-adenosylmethionine synthetase: DPH57_22245.
2. S-Adenosyl-L-methionine => S-Adenosyl-L-homocysteine. Reaction R04858. No gene is listed for this step.
3. S-Adenosyl-L-homocysteine => L-Homocysteine. S-Adenosyl-L-homocysteine + H2O <=> Adenosine + L-Homocysteine (R00192, EC 3.13.2.1). Catalysed by adenosylhomocysteinase: DPH57_22250.
4. L-Serine + L-Homocysteine => L-Cystathionine. Reaction R01290 (DPH57_04980, DPH57_07910), as in step 1 of module M00338.

[C1-unit interconversion, prokaryotes (module M00140, partly present)]
1. Tetrahydrofolate <=> 5,10-Methylenetetrahydrofolate. 5,10-Methylenetetrahydrofolate + Glycine + H2O <=> Tetrahydrofolate + L-Serine (R00945, EC 2.1.2.1). Catalysed by glycine hydroxymethyltransferase: glyA (DPH57_04855), glyA (DPH57_11480).
2. 5,10-Methylenetetrahydrofolate <=> 5,10-Methenyltetrahydrofolate. 5,10-Methylenetetrahydrofolate + NADP+ <=> 5,10-Methenyltetrahydrofolate + NADPH (R01220, EC 1.5.1.5). Catalysed by methylenetetrahydrofolate dehydrogenase (NADP+) / methenyltetrahydrofolate cyclohydrolase: DPH57_25750.
3. 5,10-Methenyltetrahydrofolate <=> 10-Formyltetrahydrofolate. 5,10-Methenyltetrahydrofolate + H2O <=> 10-Formyltetrahydrofolate + H+ (R01655, EC 3.5.4.9). Catalysed by methylenetetrahydrofolate dehydrogenase (NADP+) / methenyltetrahydrofolate cyclohydrolase: DPH57_25750.
4. 10-Formyltetrahydrofolate <=> Tetrahydrofolate. Reaction R00943. No gene is listed for this step.

[Further reactions]
  5-Methyltetrahydrofolate <=> Tetrahydrofolate. 5-Methyltetrahydrofolate + L-Homocysteine <=> Tetrahydrofolate + L-Methionine (R00946, EC 2.1.1.13). Catalysed by 5-methyltetrahydrofolate--homocysteine methyltransferase: DPH57_15725.
  Tetrahydrofolate <=> 5,10-Methylenetetrahydrofolate. [Protein]-S8-aminomethyldihydrolipoyllysine + Tetrahydrofolate <=> Dihydrolipoylprotein + 5,10-Methylenetetrahydrofolate + Ammonia (R04125, EC 2.1.2.10). Catalysed by glycine cleavage system T protein (aminomethyltransferase): gcvT (DPH57_04250).
  5,10-Methylenetetrahydrofolate <=> Dihydrofolate. dUMP + 5,10-Methylenetetrahydrofolate <=> Dihydrofolate + dTMP (R02101, EC 2.1.1.45). Catalysed by thymidylate synthase: DPH57_07185.
  Dihydrofolate <=> Tetrahydrofolate. Tetrahydrofolate + NAD+ <=> Dihydrofolate + NADH + H+ (R00936, EC 1.5.1.3). Catalysed by dihydrofolate reductase: DPH57_07200.
  Dihydrofolate <=> Tetrahydrofolate. Tetrahydrofolate + NADP+ <=> Dihydrofolate + NADPH + H+ (R00939, EC 1.5.1.3). Catalysed by dihydrofolate reductase: DPH57_07200.
  5,10-Methylenetetrahydrofolate => 5-Methyltetrahydrofolate. 5-Methyltetrahydrofolate + NAD+ <=> 5,10-Methylenetetrahydrofolate + NADH + H+ (R07168, EC 1.5.1.54). Catalysed by methylenetetrahydrofolate reductase (NADH): metF (DPH57_22260).
  5,10-Methenyltetrahydrofolate => Folinic acid. Folinic acid <=> 5,10-Methenyltetrahydrofolate + H2O (R02300, EC 2.1.2.10). Catalysed by glycine cleavage system T protein (aminomethyltransferase): gcvT.
  Folinic acid => 5,10-Methenyltetrahydrofolate. ATP + Folinic acid + H+ <=> ADP + Orthophosphate + 5,10-Methenyltetrahydrofolate (R02301, EC 6.3.3.2). Catalysed by 5-formyltetrahydrofolate cyclo-ligase: DPH57_22265.
  5,10-Methenyltetrahydrofolate => Tetrahydrofolate. 5'-Phosphoribosylglycinamide + 5,10-Methenyltetrahydrofolate + H2O <=> 5'-Phosphoribosyl-N-formylglycinamide + Tetrahydrofolate (R04326, EC 2.1.2.2). Catalysed by phosphoribosylglycinamide formyltransferase 1: DPH57_25975.
  10-Formyltetrahydrofolate => Tetrahydrofolate. 10-Formyltetrahydrofolate + H2O <=> Formate + Tetrahydrofolate (R00944, EC 3.5.1.10). Catalysed by formyltetrahydrofolate deformylase: purU (DPH57_10835).
  10-Formyltetrahydrofolate <=> Tetrahydrofolate. 10-Formyltetrahydrofolate + 5'-Phosphoribosylglycinamide <=> Tetrahydrofolate + 5'-Phosphoribosyl-N-formylglycinamide (R04325, EC 2.1.2.2). Catalysed by phosphoribosylglycinamide formyltransferase 1: DPH57_25975.
  10-Formyltetrahydrofolate <=> Tetrahydrofolate. 10-Formyltetrahydrofolate + 1-(5'-Phosphoribosyl)-5-amino-4-imidazolecarboxamide <=> Tetrahydrofolate + 1-(5'-Phosphoribosyl)-5-formamido-4-imidazolecarboxamide (R04560, EC 2.1.2.3). Catalysed by phosphoribosylaminoimidazolecarboxamide formyltransferase / IMP cyclohydrolase: purH (DPH57_15540).
  Folate => Tetrahydrofolate. Tetrahydrofolate + 2 NAD+ <=> Folate + 2 NADH + 2 H+ (R00937, EC 1.5.1.3). Catalysed by dihydrofolate reductase: DPH57_07200.
  Folate => Tetrahydrofolate. Tetrahydrofolate + 2 NADP+ <=> Folate + 2 NADPH + 2 H+ (R00940, EC 1.5.1.3). Catalysed by dihydrofolate reductase: DPH57_07200.
  Folate <=> Dihydrofolate. Dihydrofolate + NAD+ <=> Folate + NADH + H+ (R02235, EC 1.5.1.3). Catalysed by dihydrofolate reductase: DPH57_07200.
  Folate <=> Dihydrofolate. Dihydrofolate + NADP+ <=> Folate + NADPH + H+ (R02236, EC 1.5.1.3). Catalysed by dihydrofolate reductase: DPH57_07200.

[Other genes on the map]
  gcvP (DPH57_04240): glycine dehydrogenase (aminomethyl-transferring) [K00281; EC 1.4.4.2]
  lpdA (DPH57_00865): dihydrolipoyl dehydrogenase [K00382; EC 1.8.1.4]
  DPH57_21085: dihydrolipoyl dehydrogenase [K00382; EC 1.8.1.4]
  gcvH (DPH57_04245): glycine cleavage system protein GcvH [K02437]

[Modules complete in this genome]
  Tetrahydrofolate biosynthesis, GTP => THF (M00126)
  Cysteine biosynthesis, homocysteine + serine => cysteine (M00338)
  Glycine cleavage system (M00621)
